Fatty acid metabolism - Desulfurococcus amylolyticus 1221n
KEGG pathway dka01212
Organism: Desulfurococcus amylolyticus 1221n (Prokaryotes > Archaea > Thermoproteota > Desulfurococcus)
Genes are placed on KEGG's reference pathway by orthology. The organism may not use every step.
Class: Pathway map

Reactions
- Acetoacetyl-[acp] => (3R)-3-Hydroxybutanoyl-[acyl-carrier protein]. (3R)-3-Hydroxybutanoyl-[acyl-carrier protein] + NADP+ <=> Acetoacetyl-[acp] + NADPH + H+ (R04533, EC 1.1.1.100). Catalysed by 3-oxoacyl-[acyl-carrier protein] reductase: DKAM_1094, DKAM_1401.
- 3-Oxohexanoyl-[acp] => (3R)-3-Hydroxyhexanoyl-[acyl-carrier protein]. (3R)-3-Hydroxyhexanoyl-[acyl-carrier protein] + NADP+ <=> 3-Oxohexanoyl-[acp] + NADPH + H+ (R04953, EC 1.1.1.100). Catalysed by 3-oxoacyl-[acyl-carrier protein] reductase: DKAM_1094, DKAM_1401.
- 3-Oxooctanoyl-[acp] => (3R)-3-Hydroxyoctanoyl-[acyl-carrier protein]. (3R)-3-Hydroxyoctanoyl-[acyl-carrier protein] + NADP+ <=> 3-Oxooctanoyl-[acp] + NADPH + H+ (R04536, EC 1.1.1.100). Catalysed by 3-oxoacyl-[acyl-carrier protein] reductase: DKAM_1094, DKAM_1401.
- 3-Oxodecanoyl-[acp] => (3R)-3-Hydroxydecanoyl-[acyl-carrier protein]. (3R)-3-Hydroxydecanoyl-[acyl-carrier protein] + NADP+ <=> 3-Oxodecanoyl-[acp] + NADPH (R04534, EC 1.1.1.100). Catalysed by 3-oxoacyl-[acyl-carrier protein] reductase: DKAM_1094, DKAM_1401.
- 3-Oxododecanoyl-[acp] => (3R)-3-Hydroxydodecanoyl-[acyl-carrier protein]. (3R)-3-Hydroxydodecanoyl-[acyl-carrier protein] + NADP+ <=> 3-Oxododecanoyl-[acp] + NADPH + H+ (R04964, EC 1.1.1.100). Catalysed by 3-oxoacyl-[acyl-carrier protein] reductase: DKAM_1094, DKAM_1401.
- 3-Oxotetradecanoyl-[acp] => (3R)-3-Hydroxytetradecanoyl-[acyl-carrier protein]. (3R)-3-Hydroxytetradecanoyl-[acyl-carrier protein] + NADP+ <=> 3-Oxotetradecanoyl-[acp] + NADPH + H+ (R04566, EC 1.1.1.100). Catalysed by 3-oxoacyl-[acyl-carrier protein] reductase: DKAM_1094, DKAM_1401.
- 3-Oxohexadecanoyl-[acp] => (3R)-3-Hydroxypalmitoyl-[acyl-carrier protein]. (3R)-3-Hydroxypalmitoyl-[acyl-carrier protein] + NADP+ <=> 3-Oxohexadecanoyl-[acp] + NADPH + H+ (R04543, EC 1.1.1.100). Catalysed by 3-oxoacyl-[acyl-carrier protein] reductase: DKAM_1094, DKAM_1401.
- 3-Oxohexanoyl-CoA <=> Butanoyl-CoA + Acetyl-CoA. Acetyl-CoA + Butanoyl-CoA <=> CoA + 3-Oxohexanoyl-CoA (R01177, EC 2.3.1.9). Catalysed by acetyl-CoA C-acetyltransferase: DKAM_0661.
- Acetoacetyl-CoA <=> Acetyl-CoA. 2 Acetyl-CoA <=> CoA + Acetoacetyl-CoA (R00238, EC 2.3.1.9). Catalysed by acetyl-CoA C-acetyltransferase: DKAM_0661.
- 3-Oxostearoyl-[acp] => (3R)-3-Hydroxyoctadecanoyl-[acyl-carrier protein]. 3-Oxostearoyl-[acp] + NADPH + H+ <=> (3R)-3-Hydroxyoctadecanoyl-[acyl-carrier protein] + NADP+ (R07763, EC 1.1.1.100). Catalysed by 3-oxoacyl-[acyl-carrier protein] reductase: DKAM_1094, DKAM_1401.
